One subsystem of AGORA2 Campylobacter jejuni subsp jejuni 1893, a genome-scale metabolic model of Campylobacter jejuni subsp jejuni 1893, version 2.01: 11 reactions and 14 genes.

reaction | equation | compartment | EC | gene rule | PMID
3-deoxy-D-arabino-heptulosonate 7-phosphate synthetase | D-Erythrose 4-phosphate + H2O + Phosphoenolpyruvate => 2-Dehydro-3-deoxy-D-arabino-heptonate 7-phosphate + phosphate | cytosol | 4.1.2.15 | unknown genes and CJE79_RS03355 | -
3-dehydroquinate synthase | 2-Dehydro-3-deoxy-D-arabino-heptonate 7-phosphate => 3-Dehydroquinate + phosphate | cytosol | 4.2.3.4 | WP_002868670.1 or CJE79_RS01535 | -
3-dehydroquinate dehydratase, irreversible | 3-Dehydroquinate => 3-Dehydroshikimate + H2O | cytosol | 4.2.1.10 | CJE79_RS04360 or WP_002852001.1 | -
shikimate dehydrogenase | 3-Dehydroshikimate + H+ + NADPH <=> NADP+ + Shikimate | cytosol | 1.1.1.25 | CJE79_RS00495 or WP_002858718.1 | -
shikimate kinase | ATP + Shikimate => ADP + H+ + Shikimate 5-phosphate | cytosol | 2.7.1.71 | 889234.3.769_1.peg | -
3-phosphoshikimate 1-carboxyvinyltransferase | Phosphoenolpyruvate + Shikimate 5-phosphate <=> 5-O-(1-Carboxyvinyl)-3-phosphoshikimate + phosphate | cytosol | 2.5.1.19 | 889234.3.818_6.peg | -
chorismate synthase | 5-O-(1-Carboxyvinyl)-3-phosphoshikimate => chorismate + phosphate | cytosol | 4.2.3.5 | 889234.3.1368_9.peg | -
chorismate mutase | chorismate => Prephenate | cytosol | 5.4.99.5 | 889234.3.1540_10_13.peg | -
L-arogenate:2-oxoglutarate aminotransferase | L-Arogenate + Oxaloacetate <=> L-aspartate + Prephenate | cytosol | 2.6.1.57 | 889234.3.1541_17_20.peg or 889234.3.1541_17_20.peg or 889234.3.506_21.peg or 889234.3.994_21.peg | -
prephenate dehydratase | H+ + Prephenate => CO2 + H2O + keto-phenylpyruvate | cytosol | 4.2.1.51 | 889234.3.1540_10_13.peg | -
Phenylalanine Transaminase | 2-Oxoglutarate + L-phenylalanine <=> L-glutamate + keto-phenylpyruvate | cytosol | 2.6.1.1, 2.6.1.42, 2.6.1.5, 2.6.1.57, 2.6.1.58, 2.6.1.9 | 889234.3.1541_17_20.peg or 889234.3.1541_17_20.peg or 889234.3.506_21.peg or 889234.3.994_21.peg | -

Genes: 889234.3.1540_10_13.peg, 889234.3.1368_9.peg, CJE79_RS03355, WP_002868670.1, CJE79_RS01535, CJE79_RS04360, WP_002852001.1, 889234.3.1541_17_20.peg, 889234.3.506_21.peg, 889234.3.994_21.peg, 889234.3.818_6.peg, CJE79_RS00495, WP_002858718.1, 889234.3.769_1.peg

Subsystem: Phenylalanine metabolism